A KEGG organism pathway
Organism: Streptococcus pneumoniae JJA (serotype 14) (Prokaryotes > Bacteria > Bacilli > Streptococcus)
The steps and any description are KEGG's general ones. This genome's genes are matched to them by orthology.

Genes
* secE (SPJ_2016): preprotein translocase, SecE subunit [K03073]
* secG (SPJ_0915): preprotein translocase, SecG subunit [K03075]
* SPJ_0239: preprotein translocase, SecY subunit [K03076]
* SPJ_1660: translocase, putative [K03076]
* SPJ_0321: preprotein translocase, YajC subunit [K03210]
* yajC (SPJ_2035): preprotein translocase, YajC subunit [K03210]
* SPJ_1968: membrane protein OxaA 2 [K03217]
* SPJ_2047: membrane protein OxaA 1 [K03217]
* secA (SPJ_1595): preprotein translocase, SecA subunit [K03070; EC 7.4.2.8]
* SPJ_1656: preprotein translocase subunit SecA [K03070; EC 7.4.2.8]
* SPJ_1157: cell division protein FtsY [K03110]
* ffh (SPJ_1202): signal recognition particle protein [K03106; EC 3.6.5.4]

The pathway described above: Bacterial secretion system - Streptococcus pneumoniae JJA (serotype 14)
KEGG pathway sjj03070
Class: Environmental Information Processing > Membrane transport

Gram-negative bacteria secrete a wide range of proteins whose functions include biogenesis of organelles, such as pilli and flagella, nutrient acquisition, virulence, and efflux of drugs and other toxins. Six distinct secretion systems have been shown to mediate protein export through the inner and outer membranes of Gram-negative bacteria. These pathways are highly conserved throughout the Gram-negative bacterial species. In Gram-positive bacteria, secreted proteins are commonly translocated across the single membrane by the Sec pathway or the two-arginine (Tat) pathway.
